Mycolic acid biosynthesis - Burkholderia thailandensis MSMB59
KEGG pathway btv00074
Organism: Burkholderia thailandensis MSMB59 (Prokaryotes > Bacteria > Betaproteobacteria > Burkholderia)
Derived from the reference map by orthology, which does not show that the pathway is active here.
Only part of this genome's gene assignments is listed here.
Class: Metabolism > Lipid metabolism

[Reactions]
- Malonyl-CoA + Acyl-carrier protein => Malonyl-[acyl-carrier protein]. Malonyl-CoA + Acyl-carrier protein <=> CoA + Malonyl-[acyl-carrier protein] (R01626, EC 2.3.1.39). Catalysed by [acyl-carrier-protein] S-malonyltransferase: fabD (BTHA_1503), mdcH (BTHA_2632).
- Apo-[acyl-carrier protein] => Acyl-carrier protein. CoA + Apo-[acyl-carrier protein] <=> Adenosine 3',5'-bisphosphate + Acyl-carrier protein (R01625, EC 2.7.8.7). Catalysed by holo-[acyl-carrier protein] synthase: acpS (BTHA_1519).
